Pathway: Vancomycin resistance - Brucella ceti TE10759-12
KEGG pathway bcet01502
Organism: Brucella ceti TE10759-12 (Prokaryotes > Bacteria > Alphaproteobacteria > Brucella)
The steps and any description are KEGG's general ones. This genome's genes are matched to them by orthology.
Only part of this genome's gene assignments is listed here.
Class: Human Diseases > Drug resistance: antimicrobial

Vancomycin (VCM) is a glycopeptide antibiotic agent that inhibits the synthesis of peptidolgycan in the production of bacterial cell walls. It is active in most Gram-positive bacteria and acts by binding to the D-Ala-D-Ala C-terminus of pentapeptide, thus blocking the addition of subunits to the peptidoglycan backbone. The resistance to VCM was first described among enterococci in the late 1980s in Europe. Subsequently, vancomycin-resistant enteococci (VRE) have been observed in many countries. The genes encoding resistance are carried on plasmids that can tranfer themselves from cell to cell and on tranponsons that can jump from plamids to the chromosome. Up to now, at least six resistance operon types are characterized, namely VanA, VanB, VanC, VanD, VanE and VanG. The VanA and VanB operons are detected on plasmids or in the chromosome, whereas the rest are found in the chromosome. In addition, Streptomyces, which is non-pathogenic, non-glycopeptide-producing actinomycete, also shows high-level resistance to VCM. In Streptomyces, novel genes (vanK and vanJ) are characterized with no counterparts found in the resistance clusters of pathogenic bacteria. The expression of vancomycin resistance pathway is induced by the VanS-VanR two component system, and D-Ala-D-Lac or D-Ala-D-Ser dipsipeptides are formed in place of D-Ala-D-Ala dipeptide. Thus, VCM cannot bind to pentadepsipeptide[D-Lac] or pentadepsipeptide[D-Ser]. The D-Ala-D-Lac variation shows high levels of resistance to VCM, especially in VanA type, wheras the D-Ala-D-Ser variation shows low levels of resistance. The modified pepidoglycan can interact with cross-linking enzymes (PBPs), thus cell wall is successfully formed.

Genes
V910_100567: phospho-N-acetylmuramoyl-pentapeptide-transferase [K01000; EC 2.7.8.13]
V910_200369: alanine racemase [K01775; EC 5.1.1.1]
ddl_1 (V910_100573): D-alanine--D-alanine ligase [K01921; EC 6.3.2.4]
ddl_2 (V910_100725): D-alanyl-alanine synthetase A [K01921; EC 6.3.2.4]
V910_100566: UDP-N-acetylmuramoyl-tripeptide--D-alanyl-D-alanine ligase [K01929; EC 6.3.2.10]
murG (V910_100570): undecaprenyldiphospho-muramoylpentapeptide beta-N-acetylglucosaminyltransferase [K02563; EC 2.4.1.227]
